# Biosynthesis of siderophore group nonribosomal peptides - Aeromonas hydrophila J-1
KEGG pathway ahj01053
Organism: Aeromonas hydrophila J-1 (Prokaryotes > Bacteria > other Gammaproteobacteria > Aeromonas)
The steps and any description are KEGG's general ones. This genome's genes are matched to them by orthology.
Class: Metabolism > Metabolism of terpenoids and polyketides

Reactions:
Chorismate <=> Isochorismate (R01717, EC 5.4.4.2). Catalysed by isochorismate synthase: V469_09485; menaquinone-specific isochorismate synthase: V469_20450.
Isochorismate => (2S,3S)-2,3-Dihydro-2,3-dihydroxybenzoate. Isochorismate + H2O <=> (2S,3S)-2,3-Dihydro-2,3-dihydroxybenzoate + Pyruvate (R03037, EC 3.3.2.1). Catalysed by bifunctional isochorismate lyase / aryl carrier protein: V469_09495.
(2S,3S)-2,3-Dihydro-2,3-dihydroxybenzoate => 2,3-Dihydroxybenzoate. (2S,3S)-2,3-Dihydro-2,3-dihydroxybenzoate + NAD+ <=> 2,3-Dihydroxybenzoate + NADH + H+ (R01505, EC 1.3.1.28). Catalysed by 2,3-dihydro-2,3-dihydroxybenzoate dehydrogenase: V469_09505.
2,3-Dihydroxybenzoate => Enterochelin. 6 ATP + 3 2,3-Dihydroxybenzoate + 3 L-Serine <=> Enterochelin + 6 AMP + 6 Diphosphate (R07644, EC 6.3.2.14). Catalysed by bifunctional isochorismate lyase / aryl carrier protein: V469_09495; enterobactin synthetase component D / holo-[acyl-carrier protein] synthase: V469_09525; 2,3-dihydroxybenzoate---[aryl-carrier protein] ligase: entE (V469_09490).
